A KEGG organism pathway
Organism: Rhodococcus sp. DK17 (Prokaryotes > Bacteria > Actinomycetota > Rhodococcus)
Derived from the reference map by orthology, which does not show that the pathway is active here.
Only part of this genome's gene assignments is listed here.

[Reactions]
4-Hydroxy-2-oxopentanoate => Pyruvate + Acetaldehyde. Acetaldehyde + Pyruvate <=> 4-Hydroxy-2-oxopentanoate (R00750, EC 4.1.3.39). Catalysed by 4-hydroxy 2-oxovalerate aldolase: dmpG (PST05_02535), dmpG (PST05_19740), dmpG (PST05_23175), dmpG (PST05_29535), dmpG (PST05_42805).

This pathway is Dioxin degradation - Rhodococcus sp. DK17.
KEGG pathway rhdk00621
Class: Metabolism > Xenobiotics biodegradation and metabolism
